AGORA2 Campylobacter jejuni subsp jejuni 110 21: Biotin metabolism
Organism: Campylobacter jejuni subsp jejuni 110 21
17 reactions and 7 genes.

1. 8-amino-7-oxononanoate synthase, EC 2.3.1.47
   L-alanine + H+ + Pimeloyl-CoA <-> 8-Amino-7-oxononanoate + CO2 + CoA  (cytosol)

2. adenosylmethionine-8-amino-7-oxononanoate transaminase, EC 2.6.1.62
   8-Amino-7-oxononanoate + S-Adenosyl-L-methionine <-> S-Adenosyl-4-methylthio-2-oxobutanoate + 7,8-Diaminononanoate  (cytosol)
   Genes: 889214.3.596.peg

3. dethiobiotin synthase, EC 6.3.3.3
   ATP + CO2 + 7,8-Diaminononanoate -> ADP + Dethiobiotin + 3 H+ + phosphate  (cytosol)
   Genes: 889214.3.595.peg

4. Biotin synthase, EC 2.8.1.6
   S-Adenosyl-L-methionine + Dethiobiotin + Sulfur -> Biotin + 5-Deoxyadenosine + H+ + L-methionine  (cytosol)
   Genes: 889214.3.781.peg

5. Biotin sulfoxide reductase, EC 1.-.-.-
   d-biotin d-sulfoxide + H+ + NADH -> Biotin + H2O + NAD+  (cytosol)
   Genes: CJE3_RS05320

6. Biotin sulfoxide reductase, EC 1.-.-.-
   d-biotin d-sulfoxide + H+ + NADPH -> Biotin + H2O + NADP+  (cytosol)
   Genes: CJE3_RS05320

7. biotin-carboxyl-carrier-protein:carbon-dioxide ligase (ADP-forming)
   Holocarboxylase (biotin covalent bound to Lys residue of apoC) + ATP + Bicarbonate -> ADP + Carboxybiotin-carboxyl-carrier protein + H+ + phosphate  (cytosol)
   Genes: CJE3_RS03110 and CJE3_RS03115 and unknown genes

8. Malonyl-CoA methyltransferase BioC, EC 2.1.1.197
   S-Adenosyl-L-methionine + Malonyl-CoA -> S-Adenosyl-L-homocysteine + Malonyl-CoA methyl ester  (cytosol)

9. Malonyl-CoA condensation catalyzed by FabH
   H+ + Malonyl-[acyl-carrier protein] + Malonyl-CoA methyl ester -> 3-ketoglutaryl-ACP methyl ester + CO2 + CoA  (cytosol)

10. 3-ketoacyl-ACP-reductase (FabG)
   3-ketoglutaryl-ACP methyl ester + H+ + NADPH -> 3-hydroxyglutaryl-ACP methyl ester + NADP+  (cytosol)

11. 3-hydroxyacyl-ACP-dehydratase (FabZ)
   3-hydroxyglutaryl-ACP methyl ester -> Enoylglutaryl-ACP methyl ester + H2O  (cytosol)

12. Enoyl-ACP-reductase (FabI)
   Enoylglutaryl-ACP methyl ester + H+ + NADPH -> Glutaryl-ACP methyl ester + NADP+  (cytosol)

13. Glutaryl-ACP condensation catalyzed by FabB or FabF
   Glutaryl-ACP methyl ester + H+ + Malonyl-[acyl-carrier protein] -> 3-ketopimeloyl-ACP methyl ester + acyl carrier protein + CO2  (cytosol)

14. 3-ketoacyl-ACP-reductase (FabG)
   3-ketopimeloyl-ACP methyl ester + H+ + NADPH -> 3-hydroxypimeloyl-ACP methyl ester + NADP+  (cytosol)

15. 3-hydroxyacyl-ACP-dehydratase (FabZ)
   3-hydroxypimeloyl-ACP methyl ester -> Enoylpimeloyl-ACP methyl ester + H2O  (cytosol)

16. Enoyl-ACP-reductase (FabI)
   Enoylpimeloyl-ACP methyl ester + H+ + NADPH -> NADP+ + Pimeloyl-ACP methyl ester  (cytosol)

17. Cleavage of ester from pimeloyl-ACP methyl ester (BioH), EC 3.1.1.85
   H2O + Pimeloyl-ACP methyl ester -> H+ + methanol + Pimeloyl-ACP  (cytosol)
   Genes: 889214.3.598_7.peg